A KEGG organism pathway
Organism: Candidatus Hydrogenosomobacter endosymbioticus (Prokaryotes > Bacteria > Alphaproteobacteria > Hydrogenosomobacter)
Genes are placed on KEGG's reference pathway by orthology. The organism may not use every step.

[Reaction sequence 1 (genes listed for only part of it)]
1. D-Fructose 6-phosphate + D-Glyceraldehyde 3-phosphate <=> D-Erythrose 4-phosphate + D-Xylulose 5-phosphate. Reaction R01067. No gene is listed for this step.
2. D-Erythrose 4-phosphate + D-Fructose 6-phosphate <=> Sedoheptulose 7-phosphate + D-Glyceraldehyde 3-phosphate. Sedoheptulose 7-phosphate + D-Glyceraldehyde 3-phosphate <=> D-Erythrose 4-phosphate + D-Fructose 6-phosphate (R08575, EC 2.2.1.2). Catalysed by transaldolase: tal (HYD_0210).
3. Sedoheptulose 7-phosphate + D-Glyceraldehyde 3-phosphate <=> D-Ribose 5-phosphate + D-Xylulose 5-phosphate. Reaction R01641. No gene is listed for this step.
4. D-Xylulose 5-phosphate <=> D-Ribulose 5-phosphate. D-Ribulose 5-phosphate <=> D-Xylulose 5-phosphate (R01529, EC 5.1.3.1). Catalysed by ribulose-phosphate 3-epimerase: HYD_5690.
5. D-Ribulose 5-phosphate <=> D-Ribose 5-phosphate. D-Ribose 5-phosphate <=> D-Ribulose 5-phosphate (R01056, EC 5.3.1.6). Catalysed by ribose 5-phosphate isomerase B: HYD_2310.

[Further reactions]
Acetyl-CoA => Malonyl-CoA. ATP + Acetyl-CoA + HCO3- <=> ADP + Orthophosphate + Malonyl-CoA (R00742, EC 6.4.1.2). Catalysed by acetyl-CoA carboxylase, biotin carboxylase subunit: accB (HYD_3030); acetyl-CoA carboxylase carboxyl transferase subunit alpha: accA (HYD_4670); acetyl-CoA carboxylase carboxyl transferase subunit beta: accD (HYD_3800); acetyl-CoA carboxylase biotin carboxyl carrier protein: HYD_4040.
D-Glyceraldehyde 3-phosphate <=> Glycerone phosphate (R01015, EC 5.3.1.1). Catalysed by triosephosphate isomerase (TIM): tpiA (HYD_6660).
alpha-D-Glucose 6-phosphate <=> D-Fructose 6-phosphate (R13199, EC 5.3.1.9). Catalysed by glucose-6-phosphate isomerase: pgi (HYD_5710).
Glycine => Ammonia. Glycine + Tetrahydrofolate + NAD+ <=> 5,10-Methylenetetrahydrofolate + Ammonia + CO2 + NADH + H+ (R01221, EC 1.4.1.27). Catalysed by dihydrolipoyl dehydrogenase: HYD_6410.
Dihydrolipoylprotein => Lipoylprotein. Dihydrolipoylprotein + NAD+ <=> Lipoylprotein + NADH + H+ (R03815, EC 1.8.1.4). Catalysed by dihydrolipoyl dehydrogenase: HYD_6410.
3-Phosphonooxypyruvate => O-Phospho-L-serine. O-Phospho-L-serine + 2-Oxoglutarate <=> 3-Phosphonooxypyruvate + L-Glutamate (R04173, EC 2.6.1.52). Catalysed by phosphoserine aminotransferase: HYD_3000.
D-Ribose 5-phosphate <=> 5-Phospho-alpha-D-ribose 1-diphosphate. ATP + D-Ribose 5-phosphate <=> AMP + 5-Phospho-alpha-D-ribose 1-diphosphate (R01049, EC 2.7.6.1). Catalysed by ribose-phosphate pyrophosphokinase: HYD_0180.
Pyruvate => Acetyl-CoA. Pyruvate + CoA + NAD+ <=> Acetyl-CoA + CO2 + NADH + H+ (R00209, EC 1.2.1.104). Catalysed by pyruvate dehydrogenase E1 component subunit alpha: pdhA (HYD_0570); pyruvate dehydrogenase E1 component subunit beta: HYD_6000; dihydrolipoyl dehydrogenase: HYD_6410; pyruvate dehydrogenase E2 component (dihydrolipoyllysine-residue acetyltransferase): pdhC (HYD_4500).
2-Oxoglutarate => Succinyl-CoA. 2-Oxoglutarate + CoA + NAD+ <=> Succinyl-CoA + CO2 + NADH + H+ (R08549, EC 1.2.1.105). Catalysed by dihydrolipoyl dehydrogenase: HYD_6410.
alpha-D-Glucose 6-phosphate <=> beta-D-Fructose 6-phosphate (R02740, EC 5.3.1.9). Catalysed by glucose-6-phosphate isomerase: pgi.

This pathway is Carbon metabolism - Candidatus Hydrogenosomobacter endosymbioticus.
KEGG pathway hec01200
Class: Pathway map

[Modules complete in this genome]
PRPP biosynthesis, ribose-5P => PRPP (M00005)
Pyruvate oxidation, pyruvate => acetyl-CoA (M00307)
